Pathway: Nucleotide metabolism - Cedecea neteri ND14a
KEGG pathway cen01232
Organism: Cedecea neteri ND14a (Prokaryotes > Bacteria > Enterobacteria > Cedecea)
Derived from the reference map by orthology, which does not show that the pathway is active here.
Class: Pathway map

## Deoxyribonucleotide biosynthesis, ADP/GDP/CDP/UDP => dATP/dGTP/dCTP/dUTP (module M00053, complete in this genome)
(1) ADP => dADP. dADP + Thioredoxin disulfide + H2O <=> Thioredoxin + ADP (R02017, EC 1.17.4.1). Catalysed by ribonucleoside-diphosphate reductase alpha chain: LH86_00710, LH86_20035; ribonucleoside-diphosphate reductase beta chain: LH86_00715, LH86_20040.
(2) dADP <=> dATP. ATP + dADP <=> ADP + dATP (R01137, EC 2.7.4.6). Catalysed by nucleoside-diphosphate kinase: LH86_21700.
(3) New starting compound: GDP => dGDP. dGDP + Thioredoxin disulfide + H2O <=> GDP + Thioredoxin (R02019, EC 1.17.4.1). Catalysed by ribonucleoside-diphosphate reductase alpha chain: LH86_00710, LH86_20035; ribonucleoside-diphosphate reductase beta chain: LH86_00715, LH86_20040.
(4) dGDP <=> dGTP. ATP + dGDP <=> ADP + dGTP (R01857, EC 2.7.4.6). Catalysed by nucleoside-diphosphate kinase: LH86_21700.
(5) New starting compound: CDP => dCDP. dCDP + Thioredoxin disulfide + H2O <=> Thioredoxin + CDP (R02024, EC 1.17.4.1). Catalysed by ribonucleoside-diphosphate reductase alpha chain: LH86_00710, LH86_20035; ribonucleoside-diphosphate reductase beta chain: LH86_00715, LH86_20040.
(6) dCDP <=> dCTP. ATP + dCDP <=> ADP + dCTP (R02326, EC 2.7.4.6). Catalysed by nucleoside-diphosphate kinase: LH86_21700.
(7) New starting compound: UDP <=> dUDP. dUDP + Thioredoxin disulfide + H2O <=> Thioredoxin + UDP (R02018, EC 1.17.4.1). Catalysed by ribonucleoside-diphosphate reductase alpha chain: LH86_00710, LH86_20035; ribonucleoside-diphosphate reductase beta chain: LH86_00715, LH86_20040.
(8) dUDP <=> dUTP. ATP + dUDP <=> ADP + dUTP (R02331, EC 2.7.4.6). Catalysed by nucleoside-diphosphate kinase: LH86_21700.

## Pyrimidine deoxyribonucleotide biosynthesis, UDP => dTTP (module M00938, complete in this genome)
(1) UDP <=> dUDP. Reaction R02018 (LH86_00710, LH86_20035, LH86_00715, LH86_20040), as in step 7 of module M00053.
(2) dUDP <=> dUTP. Reaction R02331 (LH86_21700), as in step 8 of module M00053.
(3) dUTP => dUMP. dUTP + H2O <=> dUMP + Diphosphate (R02100, EC 3.6.1.23). Catalysed by dUTP diphosphatase: LH86_05470.
(4) dUMP => dTMP. dUMP + 5,10-Methylenetetrahydrofolate <=> Dihydrofolate + dTMP (R02101, EC 2.1.1.45). Catalysed by thymidylate synthase: LH86_01335.
(5) dTMP => dTDP. ATP + dTMP <=> ADP + dTDP (R02094, EC 2.7.4.9). Catalysed by dTMP kinase: LH86_13045.
(6) dTDP <=> dTTP. ATP + dTDP <=> ADP + dTTP (R02093, EC 2.7.4.6). Catalysed by nucleoside-diphosphate kinase: LH86_21700.

## Guanine ribonucleotide biosynthesis, IMP => GDP,GTP (module M00050, complete in this genome)
(1) IMP => Xanthosine 5'-phosphate. IMP + NAD+ + H2O <=> Xanthosine 5'-phosphate + NADH + H+ (R01130, EC 1.1.1.205). Catalysed by IMP dehydrogenase: LH86_21635.
(2) Xanthosine 5'-phosphate => GMP. ATP + Xanthosine 5'-phosphate + Ammonia <=> AMP + Diphosphate + GMP (R01230, EC 6.3.5.2). Catalysed by GMP synthase (glutamine-hydrolysing): guaA (LH86_21630). Alternatively: ATP + Xanthosine 5'-phosphate + L-Glutamine + H2O <=> AMP + Diphosphate + GMP + L-Glutamate (R01231, EC 6.3.5.2). Catalysed by GMP synthase (glutamine-hydrolysing): guaA.
(3) GMP <=> GDP. ATP + GMP <=> ADP + GDP (R00332, EC 2.7.4.8). Catalysed by guanylate kinase: LH86_05430.
(4) GDP <=> GTP. ATP + GDP <=> ADP + GTP (R00330, EC 2.7.4.6). Catalysed by nucleoside-diphosphate kinase: LH86_21700.

## Pyrimidine ribonucleotide biosynthesis, UMP => UDP/UTP,CDP/CTP (module M00052, complete in this genome)
(1) UMP <=> UDP. ATP + UMP <=> ADP + UDP (R00158, EC 2.7.4.22). Catalysed by uridylate kinase: LH86_09335.
(2) UDP <=> UTP. ATP + UDP <=> ADP + UTP (R00156, EC 2.7.4.6). Catalysed by nucleoside-diphosphate kinase: LH86_21700.
(3) UTP => CTP. ATP + UTP + Ammonia <=> ADP + Orthophosphate + CTP (R00571, EC 6.3.4.2). Catalysed by CTP synthase: pyrG (LH86_01135). Alternatively: ATP + UTP + L-Glutamine + H2O <=> ADP + Orthophosphate + CTP + L-Glutamate (R00573, EC 6.3.4.2). Catalysed by CTP synthase: pyrG.
(4) CTP <=> CDP. ATP + CDP <=> ADP + CTP (R00570, EC 2.7.4.6). Catalysed by nucleoside-diphosphate kinase: LH86_21700.

## Adenine ribonucleotide biosynthesis, IMP => ADP,ATP (module M00049, complete in this genome)
(1) IMP => N6-(1,2-Dicarboxyethyl)-AMP. GTP + IMP + L-Aspartate <=> GDP + Orthophosphate + N6-(1,2-Dicarboxyethyl)-AMP (R01135, EC 6.3.4.4). Catalysed by adenylosuccinate synthase: LH86_07570.
(2) N6-(1,2-Dicarboxyethyl)-AMP => AMP. N6-(1,2-Dicarboxyethyl)-AMP <=> Fumarate + AMP (R01083, EC 4.3.2.2). Catalysed by adenylosuccinate lyase: LH86_13305.
(3) AMP <=> ADP. ATP + AMP <=> 2 ADP (R00127, EC 2.7.4.3). Catalysed by adenylate kinase: adk (LH86_21250).
(4) ADP <=> ATP. ATP + NDP <=> ADP + Nucleoside triphosphate (R00331, EC 2.7.4.6). Catalysed by nucleoside-diphosphate kinase: LH86_21700.

## Adenine ribonucleotide degradation, AMP => Urate (module M00958, partly present)
(1) AMP => IMP. Reaction R00181. No gene is listed for this step.
(2) IMP => Inosine. IMP + H2O <=> Inosine + Orthophosphate (R01126, EC 3.1.3.5, 3.1.3.-). Catalysed by 5'-nucleotidase: LH86_10960; 5'/3'-nucleotidase: surE (LH86_00975), LH86_11435; 5'-nucleotidase / UDP-sugar diphosphatase: ushA (LH86_21225); GMP/IMP 5'-nucleotidase: LH86_03745.
(3) From the substrate of step 1: AMP => Adenosine. AMP + H2O <=> Adenosine + Orthophosphate (R00183, EC 3.1.3.5). Catalysed by 5'-nucleotidase: LH86_10960; 5'/3'-nucleotidase: surE, LH86_11435; 5'-nucleotidase / UDP-sugar diphosphatase: ushA.
(4) Adenosine => Inosine. Adenosine + H2O <=> Inosine + Ammonia (R01560, EC 3.5.4.4). Catalysed by adenosine deaminase: LH86_14300; purine-nucleoside/S-methyl-5'-thioadenosine phosphorylase / adenosine deaminase: LH86_00330.
(5) Inosine <=> Hypoxanthine. Inosine + Orthophosphate <=> Hypoxanthine + alpha-D-Ribose 1-phosphate (R01863, EC 2.4.2.1). Catalysed by purine-nucleoside phosphorylase: LH86_11885; purine-nucleoside phosphorylase: deoD (LH86_08575), deoD (LH86_19040); purine-nucleoside/S-methyl-5'-thioadenosine phosphorylase / adenosine deaminase: LH86_00330; purine/pyrimidine-nucleoside phosphorylase: LH86_10085.
(6) Hypoxanthine => Xanthine. Reaction R01768 or R01769. No gene is listed for this step.
(7) Xanthine => Urate. Reaction R02103 or R02107. No gene is listed for this step.

## Guanine ribonucleotide degradation, GMP => Urate (module M00959, partly present)
(1) GMP => Guanosine. GMP + H2O <=> Guanosine + Orthophosphate (R01227, EC 3.1.3.5, 3.1.3.-). Catalysed by 5'-nucleotidase: LH86_10960; 5'/3'-nucleotidase: surE, LH86_11435; 5'-nucleotidase / UDP-sugar diphosphatase: ushA; GMP/IMP 5'-nucleotidase: LH86_03745.
(2) Guanosine <=> Guanine. Guanosine + Orthophosphate <=> Guanine + alpha-D-Ribose 1-phosphate (R02147, EC 2.4.2.1). Catalysed by purine-nucleoside phosphorylase: LH86_11885; purine-nucleoside phosphorylase: deoD; purine-nucleoside/S-methyl-5'-thioadenosine phosphorylase / adenosine deaminase: LH86_00330; purine/pyrimidine-nucleoside phosphorylase: LH86_10085.
(3) Guanine => Xanthine. Reaction R01676. No gene is listed for this step.
(4) Xanthine => Urate. Reaction R02103 or R02107. No gene is listed for this step.

## Further reactions
AMP => Adenine. AMP + H2O <=> Adenine + D-Ribose 5-phosphate (R00182, EC 3.2.2.4). Catalysed by AMP nucleosidase: LH86_18925; pyrimidine/purine-5'-nucleotide nucleosidase: LH86_01205.
Adenine <=> AMP. AMP + Diphosphate <=> Adenine + 5-Phospho-alpha-D-ribose 1-diphosphate (R00190, EC 2.4.2.7). Catalysed by adenine phosphoribosyltransferase: LH86_21290.
Adenine => Hypoxanthine. Adenine + H2O <=> Hypoxanthine + Ammonia (R01244, EC 3.5.4.2). Catalysed by adenine deaminase: LH86_08415.
Hypoxanthine => IMP. IMP + Diphosphate <=> Hypoxanthine + 5-Phospho-alpha-D-ribose 1-diphosphate (R01132, EC 2.4.2.8). Catalysed by hypoxanthine phosphoribosyltransferase: LH86_04190, LH86_09160.
GMP => IMP. IMP + Ammonia + NADP+ <=> GMP + NADPH + H+ (R01134, EC 1.7.1.7). Catalysed by GMP reductase: LH86_09070.
dGTP => Deoxyguanosine. dGTP + H2O <=> Deoxyguanosine + Triphosphate (R01856, EC 3.1.5.1). Catalysed by dGTPase: dgt (LH86_09295).
dGMP => Deoxyguanosine. dGMP + H2O <=> Deoxyguanosine + Orthophosphate (R01968, EC 3.1.3.5, 3.1.3.89). Catalysed by 5'-nucleotidase: LH86_10960; 5'/3'-nucleotidase: surE, LH86_11435; 5'-deoxynucleotidase: LH86_20215; 5'-nucleotidase / UDP-sugar diphosphatase: ushA.
Deoxyguanosine <=> Guanine. Deoxyguanosine + Orthophosphate <=> Guanine + 2-Deoxy-D-ribose 1-phosphate (R01969, EC 2.4.2.1). Catalysed by purine-nucleoside phosphorylase: LH86_11885; purine-nucleoside phosphorylase: deoD.
Guanine => GMP. GMP + Diphosphate <=> Guanine + 5-Phospho-alpha-D-ribose 1-diphosphate (R01229, EC 2.4.2.22, 2.4.2.8). Catalysed by hypoxanthine phosphoribosyltransferase: LH86_04190, LH86_09160; xanthine phosphoribosyltransferase: LH86_09665.
dGMP <=> dGDP. ATP + dGMP <=> ADP + dGDP (R02090, EC 2.7.4.8). Catalysed by guanylate kinase: LH86_05430.
CMP => Cytosine. CMP + H2O <=> Cytosine + D-Ribose 5-phosphate (R00510, EC 3.2.2.10). Catalysed by pyrimidine/purine-5'-nucleotide nucleosidase: LH86_01205.
Uracil => UMP. UMP + Diphosphate <=> Uracil + 5-Phospho-alpha-D-ribose 1-diphosphate (R00966, EC 2.4.2.9). Catalysed by uracil phosphoribosyltransferase: upp (LH86_21505).
UMP => Uridine. UMP + H2O <=> Uridine + Orthophosphate (R00963, EC 3.1.3.5, 3.1.3.-). Catalysed by 5'-nucleotidase: LH86_10960; 5'/3'-nucleotidase: surE, LH86_11435; pyrimidine 5'-nucleotidase: LH86_08525; 5'-nucleotidase / UDP-sugar diphosphatase: ushA.
Uridine => UMP. ATP + Uridine <=> ADP + UMP (R00964, EC 2.7.1.48). Catalysed by uridine kinase: LH86_19375.
UMP => Uracil. UMP + H2O <=> Uracil + D-Ribose 5-phosphate (R12955, EC 3.2.2.10). Catalysed by pyrimidine/purine-5'-nucleotide nucleosidase: LH86_01205.
Uridine => UMP. GTP + Uridine <=> GDP + UMP (R00968, EC 2.7.1.48). Catalysed by uridine kinase: LH86_19375.
Uridine => Uracil. Uridine + H2O <=> Uracil + D-Ribose (R01080, EC 3.2.2.3, 3.2.2.8). Catalysed by non-specific riboncleoside hydrolase: LH86_08785.
Uridine <=> Uracil. Uridine + Orthophosphate <=> Uracil + alpha-D-Ribose 1-phosphate (R01876, EC 2.4.2.2, 2.4.2.3). Catalysed by uridine phosphorylase: LH86_02375, LH86_06145; purine/pyrimidine-nucleoside phosphorylase: LH86_10085.
CMP => Cytidine. CMP + H2O <=> Cytidine + Orthophosphate (R00511, EC 3.1.3.5, 3.1.3.-). Catalysed by 5'-nucleotidase: LH86_10960; 5'/3'-nucleotidase: surE, LH86_11435; pyrimidine 5'-nucleotidase: LH86_08525; 5'-nucleotidase / UDP-sugar diphosphatase: ushA.
Cytidine => CMP. ATP + Cytidine <=> ADP + CMP (R00513, EC 2.7.1.48). Catalysed by uridine kinase: LH86_19375.
CMP <=> CDP. ATP + CMP <=> ADP + CDP (R00512, EC 2.7.4.25). Catalysed by CMP/dCMP kinase: cmk (LH86_12160).
Cytidine => CMP. GTP + Cytidine <=> GDP + CMP (R00517, EC 2.7.1.48). Catalysed by uridine kinase: LH86_19375.
Cytidine => Uridine. Cytidine + H2O <=> Uridine + Ammonia (R01878, EC 3.5.4.5). Catalysed by cytidine deaminase: LH86_19730.
Cytidine => Cytosine. Cytidine + H2O <=> Cytosine + D-Ribose (R02137, EC 3.2.2.8). Catalysed by non-specific riboncleoside hydrolase: LH86_08785.
Cytidine <=> Cytosine. Cytidine + Orthophosphate <=> Cytosine + alpha-D-Ribose 1-phosphate (R02296, EC 2.4.2.2). Catalysed by purine/pyrimidine-nucleoside phosphorylase: LH86_10085.
dCTP => dCMP. dCTP + H2O <=> dCMP + Diphosphate (R01668, EC 3.6.1.65). Catalysed by (d)CTP diphosphatase: LH86_13640.
dUMP => dUDP. ATP + dUMP <=> ADP + dUDP (R02098, EC 2.7.4.9). Catalysed by dTMP kinase: LH86_13045.
dUMP => Deoxyuridine. dUMP + H2O <=> Deoxyuridine + Orthophosphate (R02102, EC 3.1.3.5, 3.1.3.89, 3.1.3.-). Catalysed by 5'-nucleotidase: LH86_10960; 5'/3'-nucleotidase: surE, LH86_11435; 5'-deoxynucleotidase: LH86_20215; pyrimidine 5'-nucleotidase: LH86_08525; 5'-nucleotidase / UDP-sugar diphosphatase: ushA.
Deoxyuridine => dUMP. ATP + Deoxyuridine <=> ADP + dUMP (R02099, EC 2.7.1.21). Catalysed by thymidine kinase: LH86_17215.
dCMP => Deoxycytidine. dCMP + H2O <=> Deoxycytidine + Orthophosphate (R01664, EC 3.1.3.5, 3.1.3.89, 3.1.3.-). Catalysed by 5'-nucleotidase: LH86_10960; 5'/3'-nucleotidase: surE, LH86_11435; 5'-deoxynucleotidase: LH86_20215; pyrimidine 5'-nucleotidase: LH86_08525; 5'-nucleotidase / UDP-sugar diphosphatase: ushA.
dCMP <=> dCDP. ATP + dCMP <=> ADP + dCDP (R01665, EC 2.7.4.25). Catalysed by CMP/dCMP kinase: cmk.
Deoxycytidine => Deoxyuridine. Deoxycytidine + H2O <=> Deoxyuridine + Ammonia (R02485, EC 3.5.4.5). Catalysed by cytidine deaminase: LH86_19730.
dCTP => dUTP. dCTP + H2O <=> dUTP + Ammonia (R02325, EC 3.5.4.13). Catalysed by dCTP deaminase: LH86_19370.
dTMP => Thymidine. dTMP + H2O <=> Thymidine + Orthophosphate (R01569, EC 3.1.3.5, 3.1.3.89, 3.1.3.-). Catalysed by 5'-nucleotidase: LH86_10960; 5'/3'-nucleotidase: surE, LH86_11435; 5'-deoxynucleotidase: LH86_20215; pyrimidine 5'-nucleotidase: LH86_08525; 5'-nucleotidase / UDP-sugar diphosphatase: ushA.
Thymidine => dTMP. ATP + Thymidine <=> ADP + dTMP (R01567, EC 2.7.1.21). Catalysed by thymidine kinase: LH86_17215.
dTMP => Thymine. dTMP + H2O <=> Thymine + 2-Deoxy-D-ribose 1-phosphate (R12956, EC 3.2.2.10). Catalysed by pyrimidine/purine-5'-nucleotide nucleosidase: LH86_01205.
Thymidine <=> Thymine. Thymidine + Orthophosphate <=> Thymine + 2-Deoxy-D-ribose 1-phosphate (R01570, EC 2.4.2.2, 2.4.2.4). Catalysed by thymidine phosphorylase: LH86_08565; purine/pyrimidine-nucleoside phosphorylase: LH86_10085.
dTTP => dTMP. dTTP + H2O <=> dTMP + Diphosphate (R11323, EC 3.6.1.9, 3.6.1.-). Catalysed by nucleoside triphosphate diphosphatase: mazG (LH86_01140); nucleoside triphosphate pyrophosphatase: LH86_03095.
Inosine <=> IMP. ATP + Inosine <=> ADP + IMP (R01131, EC 2.7.1.73). Catalysed by inosine kinase: LH86_21240.
Adenosine <=> Adenine. Adenosine + Orthophosphate <=> Adenine + alpha-D-Ribose 1-phosphate (R01561, EC 2.4.2.1). Catalysed by purine-nucleoside phosphorylase: LH86_11885; purine-nucleoside phosphorylase: deoD; purine-nucleoside/S-methyl-5'-thioadenosine phosphorylase / adenosine deaminase: LH86_00330; purine/pyrimidine-nucleoside phosphorylase: LH86_10085.
Xanthine => Xanthosine 5'-phosphate. Xanthosine 5'-phosphate + Diphosphate <=> Xanthine + 5-Phospho-alpha-D-ribose 1-diphosphate (R02142, EC 2.4.2.22, 2.4.2.8). Catalysed by hypoxanthine phosphoribosyltransferase: LH86_04190, LH86_09160; xanthine phosphoribosyltransferase: LH86_09665.
Xanthosine 5'-phosphate => Xanthosine. Xanthosine 5'-phosphate + H2O <=> Xanthosine + Orthophosphate (R02719, EC 3.1.3.5). Catalysed by 5'-nucleotidase: LH86_10960; 5'/3'-nucleotidase: surE, LH86_11435; 5'-nucleotidase / UDP-sugar diphosphatase: ushA.
Xanthosine <=> Xanthine. Xanthosine + Orthophosphate <=> Xanthine + alpha-D-Ribose 1-phosphate (R02297, EC 2.4.2.1). Catalysed by purine-nucleoside phosphorylase: LH86_11885; purine-nucleoside phosphorylase: deoD; purine/pyrimidine-nucleoside phosphorylase: LH86_10085.
ATP => AMP. ATP + H2O <=> AMP + Diphosphate (R00087, EC 3.6.1.9). Catalysed by nucleoside triphosphate diphosphatase: mazG.
ATP => dATP. ATP + Formate <=> dATP + CO2 + H2O (R11634, EC 1.1.98.6). Catalysed by ribonucleoside-triphosphate reductase (formate): LH86_02645.
GTP => GMP. GTP + H2O <=> GMP + Diphosphate (R00426, EC 3.6.1.9). Catalysed by nucleoside triphosphate diphosphatase: mazG.
GTP => dGTP. GTP + Formate <=> dGTP + CO2 + H2O (R11633, EC 1.1.98.6). Catalysed by ribonucleoside-triphosphate reductase (formate): LH86_02645.
UTP => UMP. UTP + H2O <=> UMP + Diphosphate (R00662, EC 3.6.1.9, 3.6.1.-). Catalysed by nucleoside triphosphate diphosphatase: mazG; nucleoside triphosphate pyrophosphatase: LH86_03095; UTP pyrophosphatase: LH86_07850.
UTP => dUTP. UTP + Formate <=> dUTP + CO2 + H2O (R11635, EC 1.1.98.6). Catalysed by ribonucleoside-triphosphate reductase (formate): LH86_02645.
CTP => CMP. CTP + H2O <=> CMP + Diphosphate (R00515, EC 3.6.1.65, 3.6.1.9, 3.6.1.-). Catalysed by nucleoside triphosphate diphosphatase: mazG; nucleoside triphosphate pyrophosphatase: LH86_03095; (d)CTP diphosphatase: LH86_13640.
CTP => dCTP. CTP + Formate <=> dCTP + CO2 + H2O (R11636, EC 1.1.98.6). Catalysed by ribonucleoside-triphosphate reductase (formate): LH86_02645.
Guanosine <=> GMP. ATP + Guanosine <=> ADP + GMP (R01228, EC 2.7.1.73). Catalysed by inosine kinase: LH86_21240.
XTP => Xanthosine 5'-phosphate. XTP + H2O <=> Xanthosine 5'-phosphate + Diphosphate (R02720, EC 3.6.1.66). Catalysed by XTP/dITP diphosphohydrolase: LH86_01930.
dIDP <=> dITP. ATP + dIDP <=> ADP + dITP (R03530, EC 2.7.4.6). Catalysed by nucleoside-diphosphate kinase: LH86_21700.
dITP => 2'-Deoxyinosine 5'-phosphate. dITP + H2O <=> 2'-Deoxyinosine 5'-phosphate + Diphosphate (R03531, EC 3.6.1.66). Catalysed by XTP/dITP diphosphohydrolase: LH86_01930.
2'-Deoxyinosine 5'-phosphate => Deoxyinosine. 2'-Deoxyinosine 5'-phosphate + H2O <=> Deoxyinosine + Orthophosphate (R12958, EC 3.1.3.5, 3.1.3.89). Catalysed by 5'-nucleotidase: LH86_10960; 5'/3'-nucleotidase: surE, LH86_11435; 5'-deoxynucleotidase: LH86_20215; 5'-nucleotidase / UDP-sugar diphosphatase: ushA.
Deoxyinosine <=> Hypoxanthine. Deoxyinosine + Orthophosphate <=> Hypoxanthine + 2-Deoxy-D-ribose 1-phosphate (R02748, EC 2.4.2.1). Catalysed by purine-nucleoside phosphorylase: LH86_11885; purine-nucleoside phosphorylase: deoD.
XTP => XDP. XTP + H2O <=> XDP + Orthophosphate (R12589, EC 3.6.1.73). Catalysed by inosine/xanthosine triphosphatase: yjjX (LH86_08625).
ITP => IDP. ITP + H2O <=> IDP + Orthophosphate (R00719, EC 3.6.1.73). Catalysed by inosine/xanthosine triphosphatase: yjjX.
IDP <=> ITP. ATP + IDP <=> ADP + ITP (R00722, EC 2.7.4.6). Catalysed by nucleoside-diphosphate kinase: LH86_21700.
dAMP <=> dADP. ATP + dAMP <=> ADP + dADP (R01547, EC 2.7.4.3). Catalysed by adenylate kinase: adk.
dAMP => Deoxyadenosine. dAMP + H2O <=> Deoxyadenosine + Orthophosphate (R02088, EC 3.1.3.5, 3.1.3.89). Catalysed by 5'-nucleotidase: LH86_10960; 5'/3'-nucleotidase: surE, LH86_11435; 5'-deoxynucleotidase: LH86_20215; 5'-nucleotidase / UDP-sugar diphosphatase: ushA.
Deoxyadenosine => Deoxyinosine. Deoxyadenosine + H2O <=> Deoxyinosine + Ammonia (R02556, EC 3.5.4.4). Catalysed by adenosine deaminase: LH86_14300.
Deoxyadenosine <=> Adenine. Deoxyadenosine + Orthophosphate <=> Adenine + 2-Deoxy-D-ribose 1-phosphate (R02557, EC 2.4.2.1). Catalysed by purine-nucleoside phosphorylase: LH86_11885; purine-nucleoside phosphorylase: deoD.

## Modules complete in this genome
Adenine ribonucleotide biosynthesis, IMP => ADP,ATP (M00049)
Guanine ribonucleotide biosynthesis, IMP => GDP,GTP (M00050)
Pyrimidine ribonucleotide biosynthesis, UMP => UDP/UTP,CDP/CTP (M00052)
Deoxyribonucleotide biosynthesis, ADP/GDP/CDP/UDP => dATP/dGTP/dCTP/dUTP (M00053)
Pyrimidine deoxyribonucleotide biosynthesis, UDP => dTTP (M00938)
